EColiCore2 (ECC2) (cnapy-org/CNApy): Inorganic Ion Transport and Metabolism
Organism: Escherichia coli str. K-12 substr. MG1655
16 reactions and 23 genes.
The model file names no subsystems; reactions are grouped by the subsystem or pathway that their identifiers have in BiGG, VMH, KEGG or MetaCyc, so a group may be only a fragment of its pathway.

1. Calcium / sodium antiporter (1:1) (CAt6pp)
   Calcium [cytosol] + Sodium [periplasm] <=> Sodium [cytosol] + Calcium [periplasm]
   Genes: yrbG [b3196]

2. Chloride transport out via proton antiport (2:1) (periplasm) (CLt3_2pp)
   H+ [cytosol] + 2 Chloride [periplasm] => 2 Chloride [cytosol] + H+ [periplasm]
   Genes: clcA [b0155] or clcB [b1592]

3. Cobalt transport in via permease (no H+) (COBALT2tpp)
   Co2+ [periplasm] => Co2+ [cytosol]
   Genes: zupT [b3040] or corA [b3816]

4. Copper transport in via permease (no H+) (CU2tpp)
   Copper [periplasm] => Copper [cytosol]
   Genes: zupT [b3040]

5. Iron (+2) transport in via permease (no H+) (FE2tpp)
   Fe2+ [periplasm] => Fe2+ [cytosol]
   Genes: zupT [b3040]

6. Iron (III) transport via ABC system (periplasm to cytoplasm) (FE3abcpp), EC 3.6.3.30
   ATP [cytosol] + H2O [cytosol] + Iron (Fe3+) [periplasm] => ADP [cytosol] + Iron (Fe3+) [cytosol] + H+ [cytosol] + Phosphate [cytosol]

7. Potassium transport in via proton symport (periplasm) (Kt2pp)
   H+ [periplasm] + Potassium [periplasm] => H+ [cytosol] + Potassium [cytosol]
   Genes: (sapD [b1291] and trkA [b3290] and trkH [b3849]) or kch [b1250] or (sapD [b1291] and trkA [b3290] and trkG [b1363]) or kup [b3747]

8. Magnesium (Mg+2) transport in/out via proton antiport (periplasm) (MG2t3_2pp)
   2 H+ [cytosol] + Magnesium [periplasm] <=> Magnesium [cytosol] + 2 H+ [periplasm]

9. Manganese transport in via permease (no H+) (MN2tpp)
   Manganese [periplasm] => Manganese [cytosol]
   Genes: zupT [b3040]

10. Molybdate transport via ABC system (periplasm) (MOBDabcpp), EC 3.6.3.29
   ATP [cytosol] + H2O [cytosol] + Molybdate [periplasm] => ADP [cytosol] + H+ [cytosol] + Molybdate [cytosol] + Phosphate [cytosol]
   Genes: (modA [b0763] and modB [b0764] and modC [b0765]) or (cysA [b2422] and cysU [b2424] and cysW [b2423] and sbp [b3917]) or (cysA [b2422] and cysP [b2425] and cysU [b2424] and cysW [b2423])

11. Ammonia reversible transport (periplasm) (NH4tpp)
   Ammonium [periplasm] <=> Ammonium [cytosol]
   Genes: amtB [b0451] (can also be spontaneous)

12. Nickel (+2) transport in via permease (no H+) (NI2tpp)
   Nickel [periplasm] => Nickel [cytosol]
   Genes: corA [b3816]

13. O2 transport via diffusion (periplasm) (O2tpp)
   O2 [periplasm] <=> O2 [cytosol]
   Genes: none (spontaneous)

14. Phosphate reversible transport via symport (periplasm) (PIt2rpp)
   H+ [periplasm] + Phosphate [periplasm] <=> H+ [cytosol] + Phosphate [cytosol]
   Genes: pitB [b2987] or pitA [b3493]

15. Sulfate transport in via proton symport (periplasm to cytoplasm) (SO4t2pp)
   H+ [periplasm] + Sulfate [periplasm] => H+ [cytosol] + Sulfate [cytosol]
   Genes: dauA [b1206]

16. Zinc transport in via permease (no H+) (ZN2tpp)
   Zinc [periplasm] => Zinc [cytosol]
   Genes: zupT [b3040]